# Amino sugar and nucleotide sugar metabolism - Wolbachia endosymbiont of Oryzaephilus surinamensis
KEGG pathway ssiv00520
Organism: Wolbachia endosymbiont of Oryzaephilus surinamensis (Prokaryotes > Bacteria > Alphaproteobacteria > Wolbachia)
Derived from the reference map by orthology, which does not show that the pathway is active here.
Class: Metabolism > Glycan biosynthesis and metabolism

UDP-MurNAc biosynthesis, Fru-6P => UDP-MurNAc (module M00995, partly present)
1) D-Fructose 6-phosphate => D-Glucosamine 6-phosphate. L-Glutamine + D-Fructose 6-phosphate <=> L-Glutamate + D-Glucosamine 6-phosphate (R00768, EC 2.6.1.16). Catalysed by glutamine---fructose-6-phosphate transaminase (isomerizing): glmS (MJ631_03790).
2) D-Glucosamine 6-phosphate <=> alpha-D-Glucosamine 1-phosphate. Reaction R02060. No gene is listed for this step.
3) alpha-D-Glucosamine 1-phosphate => N-Acetyl-alpha-D-glucosamine 1-phosphate. Acetyl-CoA + alpha-D-Glucosamine 1-phosphate <=> CoA + N-Acetyl-alpha-D-glucosamine 1-phosphate (R05332, EC 2.3.1.157). Catalysed by bifunctional UDP-N-acetylglucosamine pyrophosphorylase / glucosamine-1-phosphate N-acetyltransferase: MJ631_04330.
4) N-Acetyl-alpha-D-glucosamine 1-phosphate => UDP-N-acetyl-alpha-D-glucosamine. UTP + N-Acetyl-alpha-D-glucosamine 1-phosphate <=> Diphosphate + UDP-N-acetyl-alpha-D-glucosamine (R00416, EC 2.7.7.23). Catalysed by bifunctional UDP-N-acetylglucosamine pyrophosphorylase / glucosamine-1-phosphate N-acetyltransferase: MJ631_04330.
5) UDP-N-acetyl-alpha-D-glucosamine => UDP-N-acetyl-3-(1-carboxyvinyl)-D-glucosamine. Phosphoenolpyruvate + UDP-N-acetyl-alpha-D-glucosamine <=> UDP-N-acetyl-3-(1-carboxyvinyl)-D-glucosamine + Orthophosphate (R00660, EC 2.5.1.7). Catalysed by UDP-N-acetylglucosamine 1-carboxyvinyltransferase: murA (MJ631_07420).
6) UDP-N-acetyl-3-(1-carboxyvinyl)-D-glucosamine => UDP-N-acetylmuramate. UDP-N-acetylmuramate + NAD+ <=> UDP-N-acetyl-3-(1-carboxyvinyl)-D-glucosamine + NADH + H+ (R03191, EC 1.3.1.98). Catalysed by UDP-N-acetylmuramate dehydrogenase: murB (MJ631_00395). Alternatively: UDP-N-acetylmuramate + NADP+ <=> UDP-N-acetyl-3-(1-carboxyvinyl)-D-glucosamine + NADPH + H+ (R03192, EC 1.3.1.98). Catalysed by UDP-N-acetylmuramate dehydrogenase: murB.

Further reactions
- UDP-glucose => UDP-glucuronate. UDP-glucose + H2O + 2 NAD+ <=> UDP-glucuronate + 2 NADH + 2 H+ (R00286, EC 1.1.1.22). Catalysed by UDPglucose 6-dehydrogenase: MJ631_02935.
- D-Mannose 6-phosphate <=> D-Mannose 1-phosphate (R01818, EC 5.4.2.8). Catalysed by phosphomannomutase: MJ631_04355.
